EMBL GEMs bacterium endosymbiont of Pedicinus badii PRUG: Reactions with no subsystem
Organism: bacterium endosymbiont of Pedicinus badii PRUG
4 reactions and 3 genes.

- Arsenate + Reduced thioredoxin => Arsenite + H2O + Oxidized thioredoxin in the cytosol. Arsenate reductase (thioredoxin) (EC 1.20.4.4), no gene assigned.
- H+ + NADPH + Flavodoxin (oxidized) - obsolete => NADP+ + Flavodoxin (reduced) - obsolete in the cytosol. Flavodoxin reductase (NADPH) (EC 1.19.1.1, 1.19.1.), encoded by WP_080872612.1 and WP_080872827.1.
- Glutaredoxin (oxidized) + 2 Reduced glutathione => Glutaredoxin (reduced) + Oxidized glutathione in the cytosol. Glutaredoxin reductase (EC 1.8.4.2), encoded by WP_080872369.1.
- 0.000215957 10-Formyltetrahydrofolate + 0.497466 L-Alanine + 0.000215957 S-Adenosyl-L-methionine + 0.286451 L-Arginine + 0.233442 L-Asparagine + 0.233442 L-Aspartate + 52.4155 ATP + 0.00504062 Calcium + 0.00504062 Chloride + 0.000557809 CoA + 9.68419e-05 Co2+ + 0.129292 CTP + 0.000686609 Cu2+ + 0.0886878 L-Cysteine + 0.0253397 DATP + 0.0261638 DCTP + 0.0261638 DGTP + 0.0253397 DTTP + 0.000215957 FAD + 0.00650293 Fe2+ + 0.00756142 Fe3+ + 0.254849 L-Glutamine + 0.254849 L-Glutamate + 0.59329 Glycine + 0.208303 GTP + 47.0666 H2O + 0.0917461 L-Histidine + 0.281354 L-Isoleucine + 0.189029 Potassium + 0.436303 L-Leucine + 0.332324 L-Lysine + 0.148832 L-Methionine + 0.00840103 Magnesium + 0.000215957 5,10-Methylenetetrahydrofolate + 0.000669178 Mn2+ + 9.68419e-05 Menaquinol 8 + 0.00177318 NAD+ + 0.000432883 NADP+ + 0.179414 L-Phenylalanine + 0.214074 L-Proline + 0.000215957 Pyridoxal 5'-phosphate + 0.000215957 Riboflavin + 0.208977 L-Serine + 0.004201 Sulfate + 0.000215957 5,6,7,8-Tetrahydrofolate + 0.000215957 Thiamine diphosphate + 0.245675 L-Threonine + 0.0550478 L-Tryptophan + 0.133541 L-Tyrosine + 0.0968419 Undecaprenyl-diphospho-N-acetylmuramoyl-(N-acetylglucosamine)-L-ala-D-glu-meso-2,6-diaminopimeloyl-D-ala-D-ala + 0.139553 UTP + 0.409798 L-Valine + 0.000330231 Zinc => 52.2462 ADP + 52.2462 H+ + 52.242 Phosphate + 0.749462 Diphosphate in the cytosol. Biomass reaction, no gene assigned.

Genes: WP_080872612.1, WP_080872827.1, WP_080872369.1